Pantothenate and CoA biosynthesis in [Ruminococcus] sp. CAG:382 (metagenomic species pangenome msp_0686)
Subsystem of Gut microbiome atlas model msp_0686, a genome-scale metabolic model of [Ruminococcus] sp. CAG:382 (metagenomic species pangenome msp_0686). It holds 10 reactions.
The model file names no subsystems; reactions are grouped by the subsystem or pathway that their identifiers have in BiGG, VMH, KEGG or MetaCyc, so a group may be only a fragment of its pathway.

reaction | equation | compartment | EC | gene rule | PMID
2-Acetolactate pyruvate-lyase (carboxylating) | 2 Pyruvate + H+ => CO2 + ALCTT | cytosol | 2.2.1.6, 4.1.3.18 | - | -
2,3-Dihydroxy-3-methylbutanoate hydro-lyase | 2,3-Dihydroxy-isovalerate => H2O + 3-Methyl-2-oxobutanoate | cytosol | 4.2.1.9 | - | -
ATP:pantothenate 4'-phosphotransferase | ATP + Pantetheine => ADP + Phosphopantetheine | cytosol | 2.7.1.33, 2.7.1.34 | - | -
ATP:pantetheine-4'-phosphate adenylyltransferase | ATP + Phosphopantetheine <=> PPi + Dephospho-CoA | cytosol | 2.7.7.3 | - | -
ATP:dephospho-CoA 3'-phosphotransferase | ATP + Dephospho-CoA => ADP + CoA | cytosol | 2.7.1.24 | - | -
ATP:pantothenate 4'-phosphotransferase | ATP + N-Pantothenoylcysteine <=> ADP + (R)-4'-Phosphopantothenoyl-L-cysteine | cytosol | 2.7.1.33 | - | -
N-[(R)-4'-Phosphopantothenoyl]-L-cysteine carboxy-lyase | H+ + (R)-4'-Phosphopantothenoyl-L-cysteine => CO2 + Phosphopantetheine | cytosol | 4.1.1.36 | - | -
CoA:apo-[acyl-carrier-protein] pantetheinephosphotransferase | CoA + apo-ACP => Adenosine 3-5-bisphosphate + ACP | cytosol | 2.7.8.7 | - | -
ATP:pantothenate 4'-phosphotransferase | ATP + PAN => ADP + 4-phosphopantothenate | cytosol | 2.7.1.33 | - | -
phosphopantothenate-cysteine ligase | CTP + L-Cysteine + 4-phosphopantothenate => PPi + CMP + (R)-4'-Phosphopantothenoyl-L-cysteine | cytosol | 6.3.2.5 | - | -